Galactose metabolism in Sutterella wadsworthensis 2 (metagenomic species pangenome msp_0280)
Subsystem of Gut microbiome atlas model msp_0280, a genome-scale metabolic model of Sutterella wadsworthensis 2 (metagenomic species pangenome msp_0280). It holds 9 reactions.
The model file names no subsystems; reactions are grouped by the subsystem or pathway that their identifiers have in BiGG, VMH, KEGG or MetaCyc, so a group may be only a fragment of its pathway.

- UDP-glucose <-> UDP-galactose in the cytosol. UDPglucose 4-epimerase (EC 5.1.3.2), no gene assigned.
- UDP-galactose <-> UDP-D-galacto-1,4-furanose in the cytosol. UDP-D-galactopyranose furanomutase (EC 5.4.99.9), no gene assigned.
- H2O + Sucrose -> D-Glucose + D-Fructose in the cytosol. alpha-D-Glucoside glucohydrolase (EC 3.2.1.20, 3.2.1.26, 3.2.1.48), no gene assigned.
- H2O + Melitose -> D-Fructose + Melibiose in the cytosol. Raffinose fructohydrolase (EC 3.2.1.26), no gene assigned.
- ATP + D-Tagatose 6-phosphate -> ADP + D-Tagatose 1,6-biphosphate in the cytosol. ATP:D-tagatose-6-phosphate 1-phosphotransferase (EC 2.7.1.11, 2.7.1.144, 2.7.1.145, 2.7.1.56), no gene assigned.
- ITP + D-Tagatose 6-phosphate <-> IDP + D-Tagatose 1,6-biphosphate in the cytosol. ITP:D-Tagatose 6-phosphate 1-phosphotransferase (EC 2.7.1.11), no gene assigned.
- CTP + D-Tagatose 6-phosphate -> CDP + D-Tagatose 1,6-biphosphate in the cytosol. CTP:D-Tagatose 6-phosphate 1-phosphotransferase (EC 2.7.1.11), no gene assigned.
- UTP + D-Tagatose 6-phosphate -> UDP + D-Tagatose 1,6-biphosphate in the cytosol. UTP:D-Tagatose 6-phosphate 1-phosphotransferase (EC 2.7.1.11), no gene assigned.
- H2O + Stachyose -> D-Fructose + Manninotriose in the cytosol. Stachyose fructohydrolase (EC 3.2.1.26), no gene assigned.